Citric acid cycle in Actinomyces meyeri DSM 20733
Subsystem of AGORA2 Actinomyces meyeri DSM 20733, a genome-scale metabolic model of Actinomyces meyeri DSM 20733, version 2.01. It holds 13 reactions and 6 genes.

- Flavin adenine dinucleotide reduced + Ubiquinone-8 ⇌ Flavin adenine dinucleotide oxidized + Ubiquinol-8 in the cytosol. succinate dehyrdogenase (EC 1.3.99.1), encoded by BLT68_RS05780 and BLT68_RS05785. MetaNetX MNXR84240.
- 3-Carboxy-1-hydroxypropyl-ThPP + lipoamide ⇌ S-Succinyldihydrolipoamide + Thiamine diphosphate in the cytosol. 3-Carboxy-1-hydroxypropyl-ThPP:lipoamide (EC 1.2.4.2), encoded by BLT68_RS03890. MetaNetX MNXR79613.
- 2-Oxoglutarate + proton + Thiamine diphosphate → 3-Carboxy-1-hydroxypropyl-ThPP + Carbon dioxide in the cytosol. 2-oxoglutarate dehydrogenase (EC 1.2.4.2), encoded by BLT68_RS03890. MetaNetX MNXR70375.
- Fumarate + Menaquinol 8 → Menaquinone 8 + Succinate in the cytosol. fumarate reductase (EC 1.3.99.1), encoded by BLT68_RS05785 or (BLT68_RS05785 and BLT68_RS05780). MetaNetX MNXR26704.
- Flavin adenine dinucleotide oxidized + Succinate ⇌ Flavin adenine dinucleotide reduced + Fumarate in the cytosol. succinate dehydrogenase (EC 1.3.5.2), encoded by unknown gene and BLT68_RS05785 and BLT68_RS05780. MetaNetX MNXR82874.
- 2-Demethylmenaquinol 8 + Fumarate → 2-Demethylmenaquinone 8 + Succinate in the cytosol. fumarate reductase (EC 1.3.99.1), encoded by BLT68_RS05785 or (BLT68_RS05785 and BLT68_RS05780). MetaNetX MNXR69006.
- Ubiquinone-8 + Succinate → Fumarate + Ubiquinol-8 in the cytosol. succinate dehydrogenase (irreversible) (EC 1.3.5.2), encoded by BLT68_RS05785 or (BLT68_RS05785 and BLT68_RS05780). MetaNetX MNXR69008.
- Fumarate + Ubiquinol-8 → Ubiquinone-8 + Succinate in the cytosol. fumarate reductase (EC 1.3.99.1), no gene assigned.
- ATP + Coenzyme A + Succinate ⇌ ADP + hydrogenphosphate + Succinyl-CoA in the cytosol. succinyl-CoA synthetase (ADP-forming) (EC 6.2.1.5), encoded by BLT68_RS02985 and BLT68_RS02980. MetaNetX MNXR4958.
- dihydrolipoamide + Succinyl-CoA → S-Succinyldihydrolipoamide + Coenzyme A in the cytosol. succinyl-CoA:enzyme N6-(dihydrolipoyl)lysine S-succinyltransferase, irreversible, encoded by BLT68_RS03890.
- Fumarate + Water ⇌ L-malate in the cytosol. Fumarase (EC 4.2.1.2), encoded by BLT68_RS08030. Rhea 12463; KEGG R01082; MetaNetX MNXR99705.
- L-malate + Nicotinamide adenine dinucleotide ⇌ proton + Nicotinamide adenine dinucleotide - reduced + Oxaloacetate in the cytosol. Malate Dehydrogenase (EC 1.1.1.299, 1.1.1.37), no gene assigned. Rhea 21435; KEGG R00342; MetaNetX MNXR101439.
- ATP + Oxaloacetate ⇌ ADP + Carbon dioxide + Phosphoenolpyruvate in the cytosol. phosphoenolpyruvate carboxykinase (EC 4.1.1.49), no gene assigned. MetaNetX MNXR4383.

Genes: BLT68_RS03890, BLT68_RS05785, BLT68_RS05780, BLT68_RS08030, BLT68_RS02985, BLT68_RS02980